A KEGG organism pathway
Organism: Mycoplasma mobile (Prokaryotes > Bacteria > Mycoplasmatota > Mesomycoplasma)
Genes are placed on KEGG's reference pathway by orthology. The organism may not use every step.

Reaction sequence 1:
1) alpha-D-Glucose => alpha-D-Glucose 6-phosphate. ATP + alpha-D-Glucose <=> ADP + alpha-D-Glucose 6-phosphate (R01786, EC 2.7.1.2). Catalysed by glucokinase: glcK (MMOB2030).
2) alpha-D-Glucose 6-phosphate <=> D-Fructose 6-phosphate (R13199, EC 5.3.1.9). Catalysed by glucose-6-phosphate isomerase: pgi (MMOB5540).
3) D-Fructose 6-phosphate => D-Fructose 1,6-bisphosphate. ATP + D-Fructose 6-phosphate <=> ADP + D-Fructose 1,6-bisphosphate (R00756, EC 2.7.1.11). Catalysed by 6-phosphofructokinase 1: pfk (MMOB3200).
4) D-Fructose 1,6-bisphosphate <=> Glycerone phosphate + D-Glyceraldehyde 3-phosphate (R01068, EC 4.1.2.13). Catalysed by fructose-bisphosphate aldolase, class II: fba (MMOB1260).
5) Glycerone phosphate <=> D-Glyceraldehyde 3-phosphate. D-Glyceraldehyde 3-phosphate <=> Glycerone phosphate (R01015, EC 5.3.1.1). Catalysed by triosephosphate isomerase (TIM): tpiA (MMOB4190).
6) D-Glyceraldehyde 3-phosphate <=> 3-Phospho-D-glyceroyl phosphate. D-Glyceraldehyde 3-phosphate + Orthophosphate + NAD+ <=> 3-Phospho-D-glyceroyl phosphate + NADH + H+ (R01061, EC 1.2.1.12). Catalysed by glyceraldehyde 3-phosphate dehydrogenase (phosphorylating): gapA (MMOB1870).
7) 3-Phospho-D-glyceroyl phosphate <=> 3-Phospho-D-glycerate. ATP + 3-Phospho-D-glycerate <=> ADP + 3-Phospho-D-glyceroyl phosphate (R01512, EC 2.7.2.3). Catalysed by phosphoglycerate kinase: pgk (MMOB4530).
8) 3-Phospho-D-glycerate <=> 2-Phospho-D-glycerate. 2-Phospho-D-glycerate <=> 3-Phospho-D-glycerate (R01518, EC 5.4.2.12). Catalysed by 2,3-bisphosphoglycerate-independent phosphoglycerate mutase: pgm (MMOB3310).
9) 2-Phospho-D-glycerate <=> Phosphoenolpyruvate. 2-Phospho-D-glycerate <=> Phosphoenolpyruvate + H2O (R00658, EC 4.2.1.11). Catalysed by enolase 1/2/3: eno (MMOB1800).
10) Phosphoenolpyruvate => Pyruvate. ATP + Pyruvate <=> ADP + Phosphoenolpyruvate (R00200, EC 2.7.1.40). Catalysed by pyruvate kinase: pyk (MMOB3210).

Reaction sequence 2:
1) Acetyl-CoA <=> Acetyl phosphate. Acetyl-CoA + Orthophosphate <=> CoA + Acetyl phosphate (R00230, EC 2.3.1.8). Catalysed by phosphate acetyltransferase: pta (MMOB1680).
2) Acetyl phosphate <=> Acetate. ATP + Acetate <=> ADP + Acetyl phosphate (R00315, EC 2.7.2.1). Catalysed by acetate kinase: ackA (MMOB1690).

Reaction sequence 3 (genes listed for only part of it):
1) CO2 + D-Ribulose 1,5-bisphosphate => 3-Phospho-D-glycerate. Reaction R00024. No gene is listed for this step.
2) 3-Phospho-D-glycerate <=> 3-Phospho-D-glyceroyl phosphate. Reaction R01512 (pgk), as in step 7 of reaction sequence 1.
3) 3-Phospho-D-glyceroyl phosphate <=> D-Glyceraldehyde 3-phosphate. Reaction R01061 (gapA), as in step 6 of reaction sequence 1.
4) D-Glyceraldehyde 3-phosphate <=> Glycerone phosphate. Reaction R01015 (tpiA), as in step 5 of reaction sequence 1.
5) D-Glyceraldehyde 3-phosphate + Glycerone phosphate <=> D-Fructose 1,6-bisphosphate. Reaction R01068 (fba), as in step 4 of reaction sequence 1.
6) D-Fructose 1,6-bisphosphate => D-Fructose 6-phosphate. Reaction R00762. No gene is listed for this step.
7) D-Fructose 6-phosphate + D-Glyceraldehyde 3-phosphate <=> D-Erythrose 4-phosphate + D-Xylulose 5-phosphate (R01067, EC 2.2.1.1). Catalysed by transketolase: tktA (MMOB5530).
8) D-Erythrose 4-phosphate + Glycerone phosphate => Sedoheptulose 1,7-bisphosphate. Sedoheptulose 1,7-bisphosphate <=> Glycerone phosphate + D-Erythrose 4-phosphate (R01829, EC 4.1.2.13). Catalysed by fructose-bisphosphate aldolase, class II: fba.
9) From the product of step 7: D-Erythrose 4-phosphate + D-Fructose 6-phosphate <=> Sedoheptulose 7-phosphate + D-Glyceraldehyde 3-phosphate. Reaction R08575. No gene is listed for this step.
10) From the product of step 8: Sedoheptulose 1,7-bisphosphate => Sedoheptulose 7-phosphate. Reaction R01845. No gene is listed for this step.
11) Sedoheptulose 7-phosphate + D-Glyceraldehyde 3-phosphate <=> D-Ribose 5-phosphate + D-Xylulose 5-phosphate (R01641, EC 2.2.1.1). Catalysed by transketolase: tktA.
12) D-Ribose 5-phosphate <=> D-Ribulose 5-phosphate (R01056, EC 5.3.1.6). Catalysed by ribose 5-phosphate isomerase B: rpiB (MMOB3700).
13) From the product of step 11: D-Xylulose 5-phosphate <=> D-Ribulose 5-phosphate. D-Ribulose 5-phosphate <=> D-Xylulose 5-phosphate (R01529, EC 5.1.3.1). Catalysed by ribulose-phosphate 3-epimerase: rpe (MMOB5610).
14) D-Ribulose 5-phosphate => D-Ribulose 1,5-bisphosphate. Reaction R01523. No gene is listed for this step.

Further reactions:
Glycine => L-Serine. 5,10-Methylenetetrahydrofolate + Glycine + H2O <=> Tetrahydrofolate + L-Serine (R00945, EC 2.1.2.1). Catalysed by glycine hydroxymethyltransferase: glyA (MMOB4710).
Glycine => Ammonia. Glycine + Tetrahydrofolate + NAD+ <=> 5,10-Methylenetetrahydrofolate + Ammonia + CO2 + NADH + H+ (R01221, EC 1.4.1.27). Catalysed by dihydrolipoyl dehydrogenase: pdhD (MMOB5800).
10-Formyltetrahydrofolate => 5,10-Methenyltetrahydrofolate. 5,10-Methenyltetrahydrofolate + H2O <=> 10-Formyltetrahydrofolate + H+ (R01655, EC 3.5.4.9). Catalysed by methylenetetrahydrofolate dehydrogenase (NADP+) / methenyltetrahydrofolate cyclohydrolase: folD (MMOB1600).
5,10-Methenyltetrahydrofolate => 5,10-Methylenetetrahydrofolate. 5,10-Methylenetetrahydrofolate + NADP+ <=> 5,10-Methenyltetrahydrofolate + NADPH (R01220, EC 1.5.1.5). Catalysed by methylenetetrahydrofolate dehydrogenase (NADP+) / methenyltetrahydrofolate cyclohydrolase: folD.
Dihydrolipoylprotein => Lipoylprotein. Dihydrolipoylprotein + NAD+ <=> Lipoylprotein + NADH + H+ (R03815, EC 1.8.1.4). Catalysed by dihydrolipoyl dehydrogenase: pdhD.
D-Ribose 5-phosphate <=> 5-Phospho-alpha-D-ribose 1-diphosphate. ATP + D-Ribose 5-phosphate <=> AMP + 5-Phospho-alpha-D-ribose 1-diphosphate (R01049, EC 2.7.6.1). Catalysed by ribose-phosphate pyrophosphokinase: prsA (MMOB5660).
Pyruvate => Acetyl-CoA. Pyruvate + CoA + NAD+ <=> Acetyl-CoA + CO2 + NADH + H+ (R00209, EC 1.2.1.104). Catalysed by pyruvate dehydrogenase E1 component subunit alpha: pdhA (MMOB5840); pyruvate dehydrogenase E1 component subunit beta: pdhB (MMOB5830); dihydrolipoyl dehydrogenase: pdhD; pyruvate dehydrogenase E2 component (dihydrolipoyllysine-residue acetyltransferase): pdhC (MMOB5810), pdhC (MMOB5820).
2-Oxoglutarate => Succinyl-CoA. 2-Oxoglutarate + CoA + NAD+ <=> Succinyl-CoA + CO2 + NADH + H+ (R08549, EC 1.2.1.105). Catalysed by dihydrolipoyl dehydrogenase: pdhD.
alpha-D-Glucose 6-phosphate <=> beta-D-Fructose 6-phosphate (R02740, EC 5.3.1.9). Catalysed by glucose-6-phosphate isomerase: pgi.

This pathway is Carbon metabolism - Mycoplasma mobile.
KEGG pathway mmo01200
Class: Pathway map

Modules complete in this genome:
Glycolysis, core module involving three-carbon compounds (M00002)
PRPP biosynthesis, ribose-5P => PRPP (M00005)
Glycolysis (Embden-Meyerhof pathway), glucose => pyruvate (M00001)
Phosphate acetyltransferase-acetate kinase pathway, acetyl-CoA => acetate (M00579)
Pyruvate oxidation, pyruvate => acetyl-CoA (M00307)
